Pentose phosphate pathway in Psychrobacter cryohalolentis
Subsystem of Psychrobacter_cryohalolentis_S28_bc23_testmultiplegenomes (TheMEMOLab/SalmonMicrobialGenomeAtlas_SMGA), a genome-scale metabolic model of Psychrobacter cryohalolentis. It holds 7 reactions and 6 genes.
The model file names no subsystems; reactions are grouped by the subsystem or pathway that their identifiers have in BiGG, VMH, KEGG or MetaCyc, so a group may be only a fragment of its pathway.

- ATP + D-Ribose -> H+ + ADP + Alpha-D-Ribose 5-phosphate in the cytosol. ATP D ribose 5 phosphotransferase (EC 2.7.1.15), encoded by Psychrobacter_cryohalolentis_S28_bc23__testmultiplegenomes.RAST.CDS.2375.
- ATP + Alpha-D-Ribose 5-phosphate <-> H+ + AMP + 5-Phospho-alpha-D-ribose 1-diphosphate in the cytosol. ATP D ribose 5 phosphate diphosphotransferase (EC 2.7.6.1), encoded by Psychrobacter_cryohalolentis_S28_bc23__testmultiplegenomes.RAST.CDS.192.
- Alpha-D-Ribose 5-phosphate <-> D-Ribulose 5-phosphate in the cytosol. D ribose 5 phosphate aldose ketose isomerase (EC 5.3.1.6), encoded by Psychrobacter_cryohalolentis_S28_bc23__testmultiplegenomes.RAST.CDS.1582.
- D-Ribulose 5-phosphate <-> D-Xylulose 5-phosphate in the cytosol. D Ribulose 5 phosphate 3 epimerase (EC 5.1.3.1), encoded by Psychrobacter_cryohalolentis_S28_bc23__testmultiplegenomes.RAST.CDS.2160.
- Glyceraldehyde 3-phosphate + Sedoheptulose 7-phosphate <-> Alpha-D-Ribose 5-phosphate + D-Xylulose 5-phosphate in the cytosol. Sedoheptulose 7 phosphate D glyceraldehyde 3 phosphate glycolaldehyde transferase (EC 2.2.1.1), encoded by Psychrobacter_cryohalolentis_S28_bc23__testmultiplegenomes.RAST.CDS.1997.
- Glyceraldehyde 3-phosphate + Sedoheptulose 7-phosphate <-> D-Fructose 6-phosphate + D-Erythrose 4-phosphate in the cytosol. sedoheptulose 7 phosphate D glyceraldehyde 3 phosphate glyceronetransferase (EC 2.2.1.2), encoded by Psychrobacter_cryohalolentis_S28_bc23__testmultiplegenomes.RAST.CDS.1329.
- H+ + ADP + 2-Deoxy-D-ribose 5-phosphate <-> ATP + Deoxyribose in the cytosol. R02750 (EC 2.7.1.15), encoded by Psychrobacter_cryohalolentis_S28_bc23__testmultiplegenomes.RAST.CDS.2375.